D-Glutamine and D-glutamate metabolism in an organism or community that the file does not name
Subsystem of bin37.fa_assembly.RAST.mdl (vicru93/Community-scale-metabolic-modelling-in-AD), a genome-scale metabolic model of an organism or community that the file does not name. It holds 3 reactions and 8 genes.
The model file names no subsystems; reactions are grouped by the subsystem or pathway that their identifiers have in BiGG, VMH, KEGG or MetaCyc, so a group may be only a fragment of its pathway.

1. UDP-N-acetylmuramate:L-alanine ligase (ADP-forming), EC 6.3.2.8
   ATP + L-Alanine + UDP-MurNAc -> ADP + Phosphate + H+ + UDP-N-acetylmuramoyl-L-alanine  (cytosol)
   Genes: bin37.fa_assembly.RAST.CDS.1661_mRNA and bin37.fa_assembly.RAST.CDS.1661

2. UDP-N-acetylmuramoyl-L-alanine:D-glutamate ligase(ADP-forming), EC 6.3.2.9
   ATP + D-Glutamate + UDP-N-acetylmuramoyl-L-alanine -> ADP + Phosphate + H+ + UDP-N-acetylmuramoyl-L-alanyl-D-glutamate  (cytosol)
   Genes: bin37.fa_assembly.RAST.CDS.1658 and bin37.fa_assembly.RAST.CDS.1658_mRNA

3. glutamate racemase, EC 5.1.1.3
   L-Glutamate <-> D-Glutamate  (cytosol)
   Genes: bin37.fa_assembly.RAST.CDS.686 and bin37.fa_assembly.RAST.CDS.686_mRNA and bin37.fa_assembly.RAST.CDS.1763_mRNA and bin37.fa_assembly.RAST.CDS.1763